One subsystem of Chlamydomonas_reinhardtii_SEED_model (dengxiao01/model_contorl), a genome-scale metabolic model of Chlamydomonas reinhardtii: 45 reactions and 35 genes.
The model file names no subsystems; reactions are grouped by the subsystem or pathway that their identifiers have in BiGG, VMH, KEGG or MetaCyc, so a group may be only a fragment of its pathway.

1. pyruvate thiamin diphosphate acetaldehydetransferase decarboxylating d0, EC 1.2.4.1, 2.2.1.6, 4.1.1.1
   Pyruvate + TPP + H+ -> CO2 + 2-Hydroxyethyl-ThPP  (stroma_0)
   Genes: (Cre07.g337650.t1.2 or Cre02.g099850.t1.1) or (Cre16.g677026.t1.1 or Cre03.g194200.t1.2)

2. pyruvate thiamin diphosphate acetaldehydetransferase decarboxylating m0, EC 1.2.4.1, 2.2.1.6, 4.1.1.1
   Pyruvate + TPP + H+ -> CO2 + 2-Hydroxyethyl-ThPP  (mitochondria_0)
   Genes: (Cre07.g337650.t1.2 or Cre02.g099850.t1.1) or (Cre16.g677026.t1.1 or Cre03.g194200.t1.2)

3. ATP pyruvate 2 O phosphotransferase d0, EC 2.7.1.40
   ATP + Pyruvate <-> ADP + Phosphoenolpyruvate + H+  (stroma_0)
   Genes: Cre06.g280950.t1.2 or Cre02.g147900.t1.1 or Cre12.g533550.t1.1 or Cre10.g426292.t1.1

4. 2 phospho D glycerate hydro lyase phosphoenolpyruvate forming d0, EC 4.2.1.11
   2-Phospho-D-glycerate <-> H2O + Phosphoenolpyruvate  (stroma_0)
   Genes: Cre12.g513200.t1.2

5. ATP oxaloacetate carboxy lyase transphosphorylatingphosphoenolpyruvate forming, EC 4.1.1.49
   ATP + Oxaloacetate -> ADP + CO2 + Phosphoenolpyruvate  (cytosol_0)
   Genes: Cre02.g141400.t1.2

6. ATP pyruvate 2 O phosphotransferase, EC 2.7.1.40
   ATP + Pyruvate <-> ADP + Phosphoenolpyruvate + H+  (cytosol_0)
   Genes: Cre06.g280950.t1.2 or Cre02.g147900.t1.1 or Cre12.g533550.t1.1 or Cre10.g426292.t1.1

7. 2 phospho D glycerate hydro lyase phosphoenolpyruvate forming, EC 4.2.1.11
   2-Phospho-D-glycerate <-> H2O + Phosphoenolpyruvate  (cytosol_0)
   Genes: Cre12.g513200.t1.2

8. ATP oxaloacetate carboxy lyase transphosphorylatingphosphoenolpyruvate forming n0, EC 4.1.1.49
   ATP + Oxaloacetate -> ADP + CO2 + Phosphoenolpyruvate  (nucleus_0)
   Genes: Cre02.g141400.t1.2

9. 2 phospho D glycerate hydro lyase phosphoenolpyruvate forming n0, EC 4.2.1.11
   2-Phospho-D-glycerate <-> H2O + Phosphoenolpyruvate  (nucleus_0)
   Genes: Cre12.g513200.t1.2

10. (S)-Lactate:NAD+ oxidoreductase, EC 1.1.1.27
   NAD + L-Lactate <-> NADH + Pyruvate + H+  (cytosol_0)
   Genes: unknown gene

11. Acetaldehyde:NAD+ oxidoreductase, EC 1.2.1.3, 1.2.1.5
   H2O + NAD + Acetaldehyde -> NADH + Acetate + 2 H+  (stroma_0)
   Genes: Cre12.g500150.t1.1

12. Acetate:CoA ligase (AMP-forming), EC 6.2.1.1
   ATP + CoA + Acetate -> PPi + AMP + Acetyl-CoA + H+  (stroma_0)
   Genes: Cre01.g055408.t1.1 or Cre01.g071662.t1.1 or Cre07.g353450.t1.2

13. Acetaldehyde:NAD+ oxidoreductase, EC 1.2.1.3, 1.2.1.5
   H2O + NAD + Acetaldehyde -> NADH + Acetate + 2 H+  (mitochondria_0)
   Genes: Cre12.g500150.t1.1

14. Ethanol:NAD+ oxidoreductase, EC 1.1.1.1, 1.1.1.71
   NAD + Ethanol <-> NADH + H+ + Acetaldehyde  (cytosol_0)
   Genes: Cre14.g623650.t1.2 or Cre03.g207550.t1.2 or Cre03.g207800.t1.2

15. Acetaldehyde:NAD+ oxidoreductase, EC 1.2.1.3, 1.2.1.5
   H2O + NAD + Acetaldehyde -> NADH + Acetate + 2 H+  (cytosol_0)
   Genes: Cre12.g500150.t1.1

16. D glyceraldehyde 3 phosphate aldose ketose isomerase m0, EC 5.3.1.1
   Glyceraldehyde3-phosphate <-> Glycerone-phosphate  (mitochondria_0)
   Genes: Cre01.g029300.t1.2

17. D-Glyceraldehyde-3-phosphate:NAD+ oxidoreductase(phosphorylating), EC 1.2.1.12, 1.2.1.59
   NAD + Phosphate + Glyceraldehyde3-phosphate <-> NADH + H+ + 1,3-Bisphospho-D-glycerate  (mitochondria_0)
   Genes: Cre01.g010900.t1.2 or Cre12.g485150.t1.2

18. D-Glyceraldehyde-3-phosphate:NAD+ oxidoreductase(phosphorylating), EC 1.2.1.12, 1.2.1.59
   NAD + Phosphate + Glyceraldehyde3-phosphate <-> NADH + H+ + 1,3-Bisphospho-D-glycerate  (nucleus_0)
   Genes: Cre01.g010900.t1.2 or Cre12.g485150.t1.2

19. 2-Phospho-D-glycerate 2,3-phosphomutase, EC 5.4.2.1, 5.4.2.11, 5.4.2.12
   2-Phospho-D-glycerate <-> 3-Phosphoglycerate  (cytosol_0)
   Genes: (Cre06.g272050.t1.2 or Cre12.g527400.t1.1) or (Cre06.g272050.t1.2 or Cre12.g527400.t1.1)

20. ATP:3-phospho-D-glycerate 1-phosphotransferase, EC 2.7.2.3
   ATP + 3-Phosphoglycerate <-> ADP + 1,3-Bisphospho-D-glycerate  (cytosol_0)
   Genes: Cre11.g467770.t1.1 or Cre07.g354250.t1.2

21. D-Glyceraldehyde-3-phosphate:NAD+ oxidoreductase(phosphorylating), EC 1.2.1.12, 1.2.1.59
   NAD + Phosphate + Glyceraldehyde3-phosphate <-> NADH + H+ + 1,3-Bisphospho-D-glycerate  (cytosol_0)
   Genes: Cre01.g010900.t1.2 or Cre12.g485150.t1.2

22. 2-Phospho-D-glycerate 2,3-phosphomutase, EC 5.4.2.1, 5.4.2.11, 5.4.2.12
   2-Phospho-D-glycerate <-> 3-Phosphoglycerate  (stroma_0)
   Genes: unknown gene

23. ATP:3-phospho-D-glycerate 1-phosphotransferase, EC 2.7.2.3
   ATP + 3-Phosphoglycerate <-> ADP + 1,3-Bisphospho-D-glycerate  (stroma_0)
   Genes: Cre11.g467770.t1.1 or Cre07.g354250.t1.2

24. D-Glyceraldehyde-3-phosphate:NAD+ oxidoreductase(phosphorylating), EC 1.2.1.12, 1.2.1.59
   NAD + Phosphate + Glyceraldehyde3-phosphate <-> NADH + H+ + 1,3-Bisphospho-D-glycerate  (stroma_0)
   Genes: Cre01.g010900.t1.2 or Cre12.g485150.t1.2

25. D-Glyceraldehyde-3-phosphate:NADP+ oxidoreductase(phosphorylating), EC 1.2.1.13, 1.2.1.59
   NADP + Phosphate + Glyceraldehyde3-phosphate <-> NADPH + H+ + 1,3-Bisphospho-D-glycerate  (stroma_0)
   Genes: Cre01.g010900.t1.2 or Cre08.g380250.t1.2

26. ATP beta D glucose 6 phosphotransferase m0, EC 2.7.1.1, 2.7.1.2
   ATP + beta-D-Glucose -> ADP + H+ + beta-D-Glucose 6-phosphate  (mitochondria_0)
   Genes: unknown gene

27. beta-D-Glucose 6-phosphate ketol-isomerase, EC 5.3.1.9
   beta-D-Glucose 6-phosphate <-> D-fructose-6-phosphate  (stroma_0)
   Genes: Cre03.g175400.t1.2

28. ATP:alpha-D-glucose 6-phosphotransferase, EC 2.7.1.1, 2.7.1.2
   ATP + ALPHA-D-GLUCOSE -> ADP + H+ + 6-O-phosphonato-alpha-D-glucopyranose  (mitochondria_0)
   Genes: unknown gene

29. phosphoglucose mutase, EC 5.4.2.2
   Glucose-1-phosphate <-> 6-O-phosphonato-alpha-D-glucopyranose  (cytosol_0)
   Genes: Cre06.g278210.t1.1

30. alpha-D-Glucose 6-phosphate phosphohydrolase, EC 3.1.3.9
   H2O + 6-O-phosphonato-alpha-D-glucopyranose <-> Phosphate + ALPHA-D-GLUCOSE  (cytosol_0)
   Genes: Cre17.g711200.t1.2

31. alpha D Glucose 6 phosphate ketol isomerase, EC 5.3.1.9
   6-O-phosphonato-alpha-D-glucopyranose <-> 6-O-phosphonato-beta-D-fructofuranose  (cytosol_0)
   Genes: Cre03.g175400.t1.2

32. ATP D fructose 6 phosphate 1 phosphotransferase, EC 2.7.1.11
   ATP + 6-O-phosphonato-beta-D-fructofuranose -> ADP + H+ + 1,6-di-O-phosphonato-beta-D-fructofuranose  (cytosol_0)
   Genes: Cre12.g553250.t1.2 or Cre06.g262900.t1.2

33. beta D fructose 1 6 bisphosphate D glyceraldehyde 3 phosphate lyase glycerone phosphate forming, EC 4.1.2.13
   1,6-di-O-phosphonato-beta-D-fructofuranose <-> Glycerone-phosphate + Glyceraldehyde3-phosphate  (cytosol_0)
   Genes: Cre02.g093450.t1.2 or Cre02.g115650.t1.2 or Cre05.g234550.t1.2

34. D glyceraldehyde 3 phosphate aldose ketose isomerase, EC 5.3.1.1
   Glyceraldehyde3-phosphate <-> Glycerone-phosphate  (cytosol_0)
   Genes: Cre01.g029300.t1.2

35. D-glyceraldehyde 3-phosphate:NADP+ oxidoreductase, EC 1.2.1.9
   H2O + NADP + Glyceraldehyde3-phosphate -> NADPH + 2 H+ + 3-Phosphoglycerate  (cytosol_0)
   Genes: Cre12.g556600.t1.2

36. beta D Fructose 1 6 bisphosphate 1 phosphohydrolase, EC 3.1.3.11
   H2O + 1,6-di-O-phosphonato-beta-D-fructofuranose <-> Phosphate + 6-O-phosphonato-beta-D-fructofuranose  (cytosol_0)
   Genes: Cre12.g510650.t1.2

37. glucose-6-phosphate isomerase, putative, EC 5.1.3.15
   6-O-phosphonato-alpha-D-glucopyranose <-> beta-D-Glucose 6-phosphate  (cytosol_0)
   Genes: unknown gene

38. beta-D-Glucose 6-phosphate ketol-isomerase, EC 5.3.1.9
   beta-D-Glucose 6-phosphate <-> D-fructose-6-phosphate  (cytosol_0)
   Genes: Cre03.g175400.t1.2

39. phosphoglucose mutase d0, EC 5.4.2.2
   Glucose-1-phosphate <-> 6-O-phosphonato-alpha-D-glucopyranose  (stroma_0)
   Genes: Cre06.g278210.t1.1

40. alpha-D-Glucose 6-phosphate phosphohydrolase, EC 3.1.3.9
   H2O + 6-O-phosphonato-alpha-D-glucopyranose <-> Phosphate + ALPHA-D-GLUCOSE  (stroma_0)
   Genes: Cre17.g711200.t1.2

41. alpha D Glucose 6 phosphate ketol isomerase d0, EC 5.3.1.9
   6-O-phosphonato-alpha-D-glucopyranose <-> 6-O-phosphonato-beta-D-fructofuranose  (stroma_0)
   Genes: Cre03.g175400.t1.2

42. ATP D fructose 6 phosphate 1 phosphotransferase d0, EC 2.7.1.11
   ATP + 6-O-phosphonato-beta-D-fructofuranose -> ADP + H+ + 1,6-di-O-phosphonato-beta-D-fructofuranose  (stroma_0)
   Genes: Cre12.g553250.t1.2 or Cre06.g262900.t1.2

43. beta D fructose 1 6 bisphosphate D glyceraldehyde 3 phosphate lyase glycerone phosphate forming d0, EC 4.1.2.13
   1,6-di-O-phosphonato-beta-D-fructofuranose <-> Glycerone-phosphate + Glyceraldehyde3-phosphate  (stroma_0)
   Genes: Cre02.g093450.t1.2 or Cre02.g115650.t1.2 or Cre05.g234550.t1.2

44. D glyceraldehyde 3 phosphate aldose ketose isomerase d0, EC 5.3.1.1
   Glyceraldehyde3-phosphate <-> Glycerone-phosphate  (stroma_0)
   Genes: Cre01.g029300.t1.2

45. beta D Fructose 1 6 bisphosphate 1 phosphohydrolase d0, EC 3.1.3.11
   H2O + 1,6-di-O-phosphonato-beta-D-fructofuranose <-> Phosphate + 6-O-phosphonato-beta-D-fructofuranose  (stroma_0)
   Genes: Cre12.g510650.t1.2

Genes: Cre07.g337650.t1.2, Cre02.g099850.t1.1, Cre16.g677026.t1.1, Cre03.g194200.t1.2, Cre06.g280950.t1.2, Cre02.g147900.t1.1, Cre12.g533550.t1.1, Cre10.g426292.t1.1, Cre01.g055408.t1.1, Cre01.g071662.t1.1, Cre07.g353450.t1.2, Cre02.g141400.t1.2, Cre12.g513200.t1.2, Cre12.g500150.t1.1, Cre14.g623650.t1.2, Cre03.g207550.t1.2, Cre03.g207800.t1.2, Cre01.g029300.t1.2, Cre12.g556600.t1.2, Cre01.g010900.t1.2, Cre12.g485150.t1.2, Cre08.g380250.t1.2, Cre11.g467770.t1.1, Cre07.g354250.t1.2, Cre06.g272050.t1.2, Cre12.g527400.t1.1, Cre03.g175400.t1.2, Cre02.g093450.t1.2, Cre02.g115650.t1.2, Cre05.g234550.t1.2, Cre17.g711200.t1.2, Cre12.g553250.t1.2, Cre06.g262900.t1.2, Cre12.g510650.t1.2, Cre06.g278210.t1.1

Subsystem: Glycolysis / Gluconeogenesis